BF (cumbof/muODE): GDP-mannose biosynthesis
Organism: an organism or community that the file does not name
8 reactions and 4 genes.

- D-glucose-6-phosphate <-> D-fructose-6-phosphate in the cytosol. D-glucose-6-phosphate aldose-ketose-isomerase (EC 5.3.1.9), encoded by CR626927_1_3541 or CR626927_1_78.
- D-mannose-6-phosphate <-> D-fructose-6-phosphate in the cytosol. D-mannose-6-phosphate aldose-ketose-isomerase (EC 5.3.1.8), no gene assigned.
- beta-D-Glucose 6-phosphate <-> D-fructose-6-phosphate in the cytosol. beta-D-Glucose 6-phosphate ketol-isomerase (EC 5.3.1.9), encoded by CR626927_1_3541 or CR626927_1_78.
- D-mannose-6-phosphate <-> D-Mannose1-phosphate in the cytosol. D-Mannose 6-phosphate 1,6-phosphomutase (EC 5.4.2.8), encoded by CR626927_1_1327.
- GTP + D-Mannose1-phosphate -> PPi + GDP-mannose in the cytosol. GTP:alpha-D-mannose-1-phosphate guanylyltransferase (EC 2.7.7.13), encoded by CR626927_1_4055.
- D-glucose-6-phosphate <-> beta-D-Glucose 6-phosphate in the cytosol. alpha-D-Glucose 6-phosphate ketol-isomerase (EC 5.3.1.9), encoded by CR626927_1_3541 or CR626927_1_78.
- D-mannose-6-phosphate <-> 6-O-phosphonato-beta-D-fructofuranose in the cytosol. D-mannose-6-phosphate aldose-ketose-isomerase (EC 5.3.1.8), no gene assigned.
- 6-O-phosphonato-alpha-D-glucopyranose <-> 6-O-phosphonato-beta-D-fructofuranose in the cytosol. alpha-D-Glucose 6-phosphate ketol-isomerase (EC 5.3.1.9), encoded by CR626927_1_3541 or CR626927_1_78.

Genes: CR626927_1_3541, CR626927_1_78, CR626927_1_4055, CR626927_1_1327